2702.498 (emmamglass/bacterialvaginosis_interactions): Lysine biosynthesis
Organism: Gardnerella vaginalis
4 reactions and 8 genes.
The model file names no subsystems; reactions are grouped by the subsystem or pathway that their identifiers have in BiGG, VMH, KEGG or MetaCyc, so a group may be only a fragment of its pathway.
The model names genes by KEGG entries, such as sale:EPH95_01990. These are probably homologs, not this organism's own genes.

reaction | equation | compartment | EC | gene rule | PMID
Acetyl-L,L-diaminopimelate aminotransferase | 2-Oxoglutarate + N-acetyl-LL-2,6-diaminopimelate ⇌ L-2-Acetamido-6-oxopimelate + L-Glutamate | cytosol | 2.6.1.- | sale:EPH95_01990 | -
Udp-N-Acetylmuramoyl-L-Alanyl-D-Glutamate:(L)-Meso-2,6-Diaminoheptanedioate Gamma-Ligase (Adp-Forming) | meso-2,6-Diaminopimelate + UDP-N-acetylmuramoyl-L-alanyl-D-glutamate + ATP → UDP-N-acetylmuramoyl-L-alanyl-D-gamma-glutamyl-meso-2-6-diaminopimelate + ADP + Phosphate + H+ | cytosol | 6.3.2.13 | smur:BWP33_05770 or pacd:EGX94_09825 or mfi:DSM1535_2423 or blo:BL1356 | -
UDP-N-acetylmuramoyl-L-alanyl-D-glutamyl-meso-2,6-diaminopimeloyl-D-alanyl-D-alanine synthetase | Ala-Ala + UDP-N-acetylmuramoyl-L-alanyl-D-gamma-glutamyl-meso-2-6-diaminopimelate + ATP ⇌ ADP + Phosphate + H+ + UDP-N-acetylmuramoyl-L-alanyl-D-glutamyl-6-carboxy-L-lysyl-D-alanyl- D-alanine | cytosol | 6.3.2.10, 6.3.2.15 | gva:HMPREF0424_1105 or slac:SKTS_14590 | -
N-Succinyl-LL-2,6-diaminoheptanedioate amidohydrolase | N-Succinyl-L-2,6-diaminopimelate + H2O ⇌ LL-2,6-Diaminopimelate + Succinate | cytosol | 3.5.1.18 | sgo:SGO_0459 | -